Peptide metabolism in Dyadobacter fermentans DSM 18053
Subsystem of AGORA 1.03 Dyadobacter fermentans DSM 18053, a genome-scale metabolic model of Dyadobacter fermentans DSM 18053. It holds 18 reactions and 7 genes.

reaction | equation | compartment | EC | gene rule | PMID
Hydrolysis of L-alanyl-L-aspartate | L-alanyl-L-aspartate + H2O ⇌ L-alanine + L-aspartate(1-) | cytosol | - | (g.1690.peg.3180 or g.1690.peg.1409) or (g.1690.peg.575 or g.1690.peg.2406) or g.1690.peg.1375 or (g.1690.peg.1336 or g.1690.peg.4727) or (g.1690.peg.4727 or g.1690.peg.1336) | -
Hydrolysis of L-alanyl-L-glutamine | L-alanyl-L-glutamine + H2O ⇌ L-alanine + L-glutamine | cytosol | - | (g.1690.peg.1409 or g.1690.peg.3180) or (g.1690.peg.575 or g.1690.peg.2406) or g.1690.peg.1375 or (g.1690.peg.4727 or g.1690.peg.1336) or (g.1690.peg.4727 or g.1690.peg.1336) | -
Hydrolysis of L-alanyl-L-glutamate | L-alanyl-L-glutamate + H2O ⇌ L-alanine + L-glutamate(1-) | cytosol | - | (g.1690.peg.1409 or g.1690.peg.3180) or (g.1690.peg.575 or g.1690.peg.2406) or g.1690.peg.1375 or (g.1690.peg.1336 or g.1690.peg.4727) or (g.1690.peg.4727 or g.1690.peg.1336) | -
Hydrolysis of L-alanylglycine | L-alanylglycine + H2O ⇌ L-alanine + Glycine | cytosol | - | (g.1690.peg.1409 or g.1690.peg.3180) or (g.1690.peg.2406 or g.1690.peg.575) or g.1690.peg.1375 or (g.1690.peg.4727 or g.1690.peg.1336) or (g.1690.peg.1336 or g.1690.peg.4727) | -
Hydrolysis of L-alanyl-L-histidine | L-alanyl-L-histidine + H2O ⇌ L-alanine + L-histidine | cytosol | - | (g.1690.peg.1409 or g.1690.peg.3180) or (g.1690.peg.575 or g.1690.peg.2406) or g.1690.peg.1375 or (g.1690.peg.1336 or g.1690.peg.4727) or (g.1690.peg.4727 or g.1690.peg.1336) | -
Hydrolysis of L-alanyl-L-leucine | L-alanyl-L-leucine + H2O ⇌ L-alanine + L-leucine | cytosol | - | (g.1690.peg.3180 or g.1690.peg.1409) or (g.1690.peg.575 or g.1690.peg.2406) or g.1690.peg.1375 or (g.1690.peg.4727 or g.1690.peg.1336) or (g.1690.peg.4727 or g.1690.peg.1336) | -
Hydrolysis of L-alanyl-L-threonine | L-alanyl-L-threonine + H2O ⇌ L-alanine + L-threonine | cytosol | - | (g.1690.peg.1409 or g.1690.peg.3180) or (g.1690.peg.575 or g.1690.peg.2406) or g.1690.peg.1375 or (g.1690.peg.4727 or g.1690.peg.1336) or (g.1690.peg.1336 or g.1690.peg.4727) | -
Hydrolysis of L-methionyl-L-alanine | H2O + L-methionyl-L-alanine ⇌ L-alanine + L-methionine | cytosol | - | (g.1690.peg.1409 or g.1690.peg.3180) or (g.1690.peg.2406 or g.1690.peg.575) or g.1690.peg.1375 or (g.1690.peg.4727 or g.1690.peg.1336) or (g.1690.peg.4727 or g.1690.peg.1336) | -
Hydrolysis of Glycyl-L-methionine | Glycyl-L-methionine + H2O ⇌ Glycine + L-methionine | cytosol | - | (g.1690.peg.3180 or g.1690.peg.1409) or (g.1690.peg.2406 or g.1690.peg.575) or g.1690.peg.1375 or (g.1690.peg.4727 or g.1690.peg.1336) or (g.1690.peg.1336 or g.1690.peg.4727) | -
Hydrolysis of Glycyl-L-asparagine | Glycyl-L-asparagine + H2O ⇌ L-asparagine + Glycine | cytosol | - | (g.1690.peg.3180 or g.1690.peg.1409) or (g.1690.peg.2406 or g.1690.peg.575) or g.1690.peg.1375 or (g.1690.peg.1336 or g.1690.peg.4727) or (g.1690.peg.4727 or g.1690.peg.1336) | -
Hydrolysis of Glycyl-L-aspartate | Glycyl-L-aspartate + H2O ⇌ L-aspartate(1-) + Glycine | cytosol | - | (g.1690.peg.3180 or g.1690.peg.1409) or (g.1690.peg.575 or g.1690.peg.2406) or g.1690.peg.1375 or (g.1690.peg.4727 or g.1690.peg.1336) or (g.1690.peg.1336 or g.1690.peg.4727) | -
Hydrolysis of Glycyl-L-glutamine | Glycyl-L-glutamine + H2O ⇌ L-glutamine + Glycine | cytosol | - | (g.1690.peg.3180 or g.1690.peg.1409) or (g.1690.peg.575 or g.1690.peg.2406) or g.1690.peg.1375 or (g.1690.peg.4727 or g.1690.peg.1336) or (g.1690.peg.1336 or g.1690.peg.4727) | -
Hydrolysis of Glycyl-L-glutamate | Glycyl-L-glutamate + H2O ⇌ L-glutamate(1-) + Glycine | cytosol | - | (g.1690.peg.1409 or g.1690.peg.3180) or (g.1690.peg.2406 or g.1690.peg.575) or g.1690.peg.1375 or (g.1690.peg.1336 or g.1690.peg.4727) or (g.1690.peg.4727 or g.1690.peg.1336) | -
Hydrolysis of Glycylleucine | Glycylleucine + H2O ⇌ Glycine + L-leucine | cytosol | 3.4.11.2 | (g.1690.peg.3180 or g.1690.peg.1409) or (g.1690.peg.2406 or g.1690.peg.575) or g.1690.peg.1375 or (g.1690.peg.4727 or g.1690.peg.1336) or (g.1690.peg.4727 or g.1690.peg.1336) | -
Hydrolysis of Glycylphenylalanine | Glycylphenylalanine + H2O ⇌ Glycine + L-phenylalanine | cytosol | 3.4.11.2, 3.4.13 | (g.1690.peg.1409 or g.1690.peg.3180) or (g.1690.peg.575 or g.1690.peg.2406) or g.1690.peg.1375 or (g.1690.peg.4727 or g.1690.peg.1336) or (g.1690.peg.1336 or g.1690.peg.4727) | -
Hydrolysis of Prolylglycine | Glycylproline + H2O ⇌ Glycine + L-proline | cytosol | 3.4.13.18 | (g.1690.peg.1409 or g.1690.peg.3180) or (g.1690.peg.575 or g.1690.peg.2406) or g.1690.peg.1375 or (g.1690.peg.4727 or g.1690.peg.1336) or (g.1690.peg.1336 or g.1690.peg.4727) | -
Hydrolysis of Glycyl-L-tyrosine | Glycyl-L-tyrosine + H2O ⇌ Glycine + L-tyrosine | cytosol | - | (g.1690.peg.1409 or g.1690.peg.3180) or (g.1690.peg.575 or g.1690.peg.2406) or g.1690.peg.1375 or (g.1690.peg.1336 or g.1690.peg.4727) or (g.1690.peg.4727 or g.1690.peg.1336) | -
Gly-Cys aminopeptidase | Gly-Cys + H2O → L-cysteine + Glycine | cytosol | - | (g.1690.peg.3180 or g.1690.peg.1409) or (g.1690.peg.575 or g.1690.peg.2406) or g.1690.peg.1375 or (g.1690.peg.1336 or g.1690.peg.4727) or (g.1690.peg.1336 or g.1690.peg.4727) | -

Genes: g.1690.peg.3180, g.1690.peg.1409, g.1690.peg.575, g.1690.peg.2406, g.1690.peg.1375, g.1690.peg.1336, g.1690.peg.4727